One subsystem of Path2Models BMID000000140989, a genome-scale metabolic model of Salmonella bongori (strain ATCC 43975 / DSM 13772 / NCTC 12419): 2 reactions and 5 genes.
The model assigns no subsystems; reactions are grouped by the KEGG pathway of their KEGG reaction, so a group may be only a fragment of its pathway. Arrows are two-way because the pipeline did not curate directions.

reaction | equation | compartment | EC | gene rule | PMID
L-tyrosine:2-oxoglutarate aminotransferase | 2-oxoglutarate + L-tyrosine zwitterion <=> 3-(4-hydroxyphenyl)pyruvate + L-glutamate | intracellular | 2.6.1.1, 2.6.1.5, 2.6.1.57, 2.6.1.9 | aspC or hisC or tyrB | -
Prephenate:NAD+ oxidoreductase(decarboxylating) | prephenate + NAD(+) <=> NADH(2-) + CO(2) + 3-(4-hydroxyphenyl)pyruvate | intracellular | 1.3.1.12, 1.3.1.43, 1.3.1.52 | tyrA or MetaCyc_GJAH_2398_MONOMER | -

Subsystem: Novobiocin biosynthesis